Vitamin B6 metabolism in Escherichia coli 0 1288
Subsystem of AGORA2 Escherichia coli 0 1288, a genome-scale metabolic model of Escherichia coli 0 1288, version 2.01. It holds 15 reactions and 18 genes.

reaction | equation | compartment | EC | gene rule | PMID
E4PD: Erythrose 4-phosphate dehydrogenase | D-Erythrose 4-phosphate + H2O + NAD+ <-> 4-Phospho-D-erythronate + 2 H+ + NADH | cytosol | 1.2.1.72 | 1005442.3.1463.peg | -
PERD: Erythronate 4-phosphate (4per) dehydrogenase | 4-Phospho-D-erythronate + NAD+ <-> H+ + NADH + 2-Oxo-3-hydroxy-4-phosphobutanoate | cytosol | 1.1.1.290 | 1005442.3.2456_3.peg | -
OHPBAT: O-Phospho-4-hydroxy-L-threonine:2-oxoglutarate aminotransferase | L-glutamate + 2-Oxo-3-hydroxy-4-phosphobutanoate <-> 2-Oxoglutarate + O-Phospho-4-hydroxy-L-threonine | cytosol | 2.6.1.52 | 1005442.3.862.peg | -
4HTHRS: 4-Hydroxy-L-threonine synthase | H2O + O-Phospho-4-hydroxy-L-threonine -> 4-Hydroxy-L-threonine + phosphate | cytosol | 4.2.3.1 | BC06_RS00285 or WP_000781063.1 | -
PHTHRDH: NAD-dependent threonine 4-phosphate dehydrogenase | NAD+ + O-Phospho-4-hydroxy-L-threonine <-> 2-Amino-3-oxo-4-phosphonooxybutyrate + H+ + NADH | cytosol | 1.1.1.262 | 1005442.3.47_6.peg | -
AMOPBHL: 4-hydroxythreonine-4-phosphate dehydrogenase | 2-Amino-3-oxo-4-phosphonooxybutyrate + H+ -> 3-Amino-2-oxopropyl phosphate + CO2 | cytosol | 1.1.1.262 | BC06_RS22025 | -
PDX5PSYN: pyridoxine 5-phosphate synthase | 3-Amino-2-oxopropyl phosphate + 1-deoxy-D-xylulose 5-phosphate -> 2 H2O + H+ + Pyridoxine 5-phosphate + phosphate | cytosol | 2.6.99.2 | 1005442.3.2730.peg | -
PDX5PO: Pyridoxine 5-Phosphate Oxidase | O2 + Pyridoxine 5-phosphate -> Hydrogen peroxide + Pyridoxal 5-phosphate | cytosol | 1.4.3.5 | 1005442.3.1658.peg | -
PYDXPP: Pyridoxal 5-Phosphate Phosphatase | H2O + Pyridoxal 5-phosphate -> phosphate + Pyridoxal | cytosol | 3.1.3.74 | 1005442.3.2539_16.peg | -
PYDXK: Pyridoxal Kinase | ATP + Pyridoxal -> ADP + H+ + Pyridoxal 5-phosphate | cytosol | 2.7.1.35 | 1005442.3.1656_11.peg or 1005442.3.2587_11.peg | -
PDX5PO2: pyridoxine 5-phosphate oxidase (anaerboic | NAD+ + Pyridoxine 5-phosphate -> H+ + NADH + Pyridoxal 5-phosphate | cytosol | 1.4.3.5 | - | -
POTOR: 4-(phosphonooxy)threonine:NAD oxidoreductase | NAD+ + O-Phospho-4-hydroxy-L-threonine <-> 3-Amino-2-oxopropyl phosphate + CO2 + NADH | cytosol | - | BC06_RS22025 | -
PYDAMK: Pyridoxamine Kinase | ATP + Pyridoxamine -> ADP + H+ + Pyridoxamine 5-phosphate | cytosol | 2.7.1.35 | (WP_072141849.1 or BC06_RS14600 or BC06_RS10305) or (WP_000241660.1 or BC06_RS00280) | -
PYAM5POr: Pyridoxamine 5-Phosphate Oxidase | H2O + O2 + Pyridoxamine 5-phosphate -> Hydrogen peroxide + Ammonium + Pyridoxal 5-phosphate | cytosol | 1.4.3.5 | BC06_RS14590 | -
PYDXNK: Pyridoxine Kinase | ATP + Pyridoxine -> ADP + H+ + Pyridoxine 5-phosphate | cytosol | 2.7.1.35 | (WP_072141849.1 or BC06_RS10305 or BC06_RS14600) or (WP_000241660.1 or BC06_RS00280) | -